Transport, Outer Membrane in Numidum massiliense mt3
Subsystem of EMBL GEMs Numidum massiliense mt3, a genome-scale metabolic model of Numidum massiliense mt3. It holds 6 reactions and 1 gene.
The model file names no subsystems; reactions are grouped by the subsystem or pathway that their identifiers have in BiGG, VMH, KEGG or MetaCyc, so a group may be only a fragment of its pathway.

- 3-Methylbutanoic acid [extracellular space] ⇌ 3-Methylbutanoic acid [periplasm]. 3-methylbutanoic acid transport via diffusion (extracellular to periplasm), no gene assigned.
- Dodecanoate (n-C12:0) [extracellular space] → Dodecanoate (n-C12:0) [periplasm]. Fatty acid (dodecanoate) transport via facilitated irreversible diffusion (extracellular to periplasm), no gene assigned.
- Fe-enterobactin [extracellular space] + H+ [periplasm] → H+ [cytosol] + Fe-enterobactin [periplasm]. Fe-enterobactin transport via ton system (extracellular), no gene assigned.
- Hexadecanoate (n-C16:0) [extracellular space] → Hexadecanoate (n-C16:0) [periplasm]. Hexadecanoate transport via facilitated irreversible diffusion (extracellular to periplasm), no gene assigned.
- 4-Hydroxyphenylacetate [extracellular space] ⇌ 4-Hydroxyphenylacetate [periplasm]. 4-hydroxyphenylacetate transport via diffusion (extracellular to periplasm), encoded by WP_054949117.1.
- Protoheme [periplasm] → Protoheme [extracellular space]. Protoheme transport irreversible out via diffusion (periplasm to extracellular), no gene assigned.